EMBL GEMs Delftia acidovorans SPH 1: Histidine metabolism
Organism: Delftia acidovorans SPH 1
16 reactions and 17 genes.
The model file names no subsystems; reactions are grouped by the subsystem or pathway that their identifiers have in BiGG, VMH, KEGG or MetaCyc, so a group may be only a fragment of its pathway.

1. Phosphoribosylpyrophosphate synthetase, EC 2.7.6.1
   ATP + Alpha-D-Ribose 5-phosphate ⇌ AMP + H+ + 5-Phospho-alpha-D-ribose 1-diphosphate  (cytosol)
   Genes: WP_012207231.1

2. ATP phosphoribosyltransferase, EC 2.4.2.17
   ATP + 5-Phospho-alpha-D-ribose 1-diphosphate → Diphosphate + 1-(5-Phosphoribosyl)-ATP  (cytosol)
   Genes: WP_012207324.1

3. Phosphoribosyl-ATP pyrophosphatase, EC 3.6.1.31
   H2O + 1-(5-Phosphoribosyl)-ATP → H+ + Diphosphate + 1-(5-Phosphoribosyl)-AMP  (cytosol)
   Genes: WP_012207348.1

4. Phosphoribosyl-AMP cyclohydrolase, EC 3.5.4.19
   H2O + 1-(5-Phosphoribosyl)-AMP → 1-(5-Phosphoribosyl)-5-[(5-phosphoribosylamino)methylideneamino]imidazole-4-carboxamide  (cytosol)
   Genes: WP_034347626.1

5. 1-(5-phosphoribosyl)-5-[(5-phosphoribosylamino)methylideneamino)imidazole-4-carboxamide isomerase, EC 5.3.1.16
   1-(5-Phosphoribosyl)-5-[(5-phosphoribosylamino)methylideneamino]imidazole-4-carboxamide ⇌ 5-[(5-phospho-1-deoxyribulos-1-ylamino)methylideneamino]-1-(5-phosphoribosyl)imidazole-4-carboxamide  (cytosol)
   Genes: WP_012207316.1

6. Imidazole-glycerol-3-phosphate synthase, EC 4.1.3.-
   L-Glutamine + 5-[(5-phospho-1-deoxyribulos-1-ylamino)methylideneamino]-1-(5-phosphoribosyl)imidazole-4-carboxamide → 5-Amino-1-(5-Phospho-D-ribosyl)imidazole-4-carboxamide + D-erythro-1-(Imidazol-4-yl)glycerol 3-phosphate + L-Glutamate + H+  (cytosol)
   Genes: WP_012207346.1 or (WP_012207346.1 and WP_013800802.1)

7. Imidazoleglycerol-phosphate dehydratase, EC 4.2.1.19
   D-erythro-1-(Imidazol-4-yl)glycerol 3-phosphate → H2O + 3-(Imidazol-4-yl)-2-oxopropyl phosphate  (cytosol)
   Genes: WP_012207318.1

8. Histidinol-phosphate transaminase, EC 2.6.1.9
   L-Glutamate + 3-(Imidazol-4-yl)-2-oxopropyl phosphate → 2-Oxoglutarate + L-Histidinol phosphate  (cytosol)
   Genes: WP_012207319.1

9. Histidinol-phosphatase, EC 3.1.3.15
   H2O + L-Histidinol phosphate → L-Histidinol + Phosphate  (cytosol)
   Genes: WP_012203220.1

10. Histidinol dehydrogenase, EC 1.1.1.23
   H2O + L-Histidinol + 2 Nicotinamide adenine dinucleotide → 3 H+ + L-Histidine + 2 Nicotinamide adenine dinucleotide - reduced  (cytosol)
   Genes: WP_012207322.1

11. Histidase r, EC 4.3.1.3
   L-Histidine → Ammonium + Urocanate  (cytosol)
   Genes: WP_012202088.1

12. Urocanase, EC 4.2.1.49
   H2O + Urocanate → 4-Imidazolone-5-propanoate  (cytosol)
   Genes: WP_012202089.1

13. Imidazolonepropionase, EC 3.5.2.7
   H2O + 4-Imidazolone-5-propanoate → H+ + N-Formimidoyl-L-glutamate  (cytosol)
   Genes: WP_012202091.1

14. Formimidoylglutamase, EC 3.5.3.8
   H+ + H2O + N-Formimidoyl-L-glutamate → L-Glutamate + Formamide  (cytosol)

15. FORGLUIH, EC 3.5.3.13
   2 H+ + H2O + N-Formimidoyl-L-glutamate → Ammonia + N-Formyl-L-glutamate  (cytosol)
   Genes: WP_012202094.1

16. N-Formyl-L-glutamate amidohydrolase, EC 3.5.1.68
   H2O + N-Formyl-L-glutamate → Formate + L-Glutamate + 2 H+  (cytosol)
   Genes: WP_012202095.1 or WP_012207269.1

Genes: WP_012207324.1, WP_012202094.1, WP_012202088.1, WP_012207322.1, WP_012203220.1, WP_012207319.1, WP_012207346.1, WP_013800802.1, WP_012207318.1, WP_012202091.1, WP_012202095.1, WP_012207269.1, WP_034347626.1, WP_012207348.1, WP_012207316.1, WP_012207231.1, WP_012202089.1